One subsystem of model_lplantarum_diamond (BioSystemsUM/merlinv4_paper), a genome-scale metabolic model of Lactiplantibacillus plantarum WCFS1: 204 reactions and 192 genes.

reaction | equation | compartment | EC | gene rule | PMID
L-Dihydroanticapsin + NAD+ <=> L-Anticapsin + NADH + H+ | NAD+ + L-Dihydroanticapsin ⇌ H+ + L-Anticapsin + NADH | inside | 1.1.1.385 | lp_3033 or lp_3500 or lp_3623 | -
L-Homoserine + NADP+ <=> L-Aspartate 4-semialdehyde + NADPH + H+ | NADP+ + L-Homoserine ⇌ H+ + L-Aspartate 4-semialdehyde + NADPH | inside | 1.1.1.3 | lp_2535 or lp_0571 | -
L-Homoserine + NAD+ <=> L-Aspartate 4-semialdehyde + NADH + H+ | NAD+ + L-Homoserine ⇌ H+ + L-Aspartate 4-semialdehyde + NADH | inside | 1.1.1.3 | lp_2535 or lp_0571 | -
L-Aspartate 4-semialdehyde + Orthophosphate + NADP+ <=> 4-Phospho-L-aspartate + NADPH + H+ | NADP+ + L-Aspartate 4-semialdehyde + Orthophosphate ⇌ H+ + 4-Phospho-L-aspartate + NADPH | inside | 1.2.1.11 | lp_2570 or lp_1346 | -
ATP + L-Aspartate <=> ADP + 4-Phospho-L-aspartate | L-Aspartate + ATP ⇌ ADP + 4-Phospho-L-aspartate | inside | 2.7.2.4 | lp_0979 | -
L-Aspartate 4-semialdehyde + Pyruvate <=> (2S,4S)-4-Hydroxy-2,3,4,5-tetrahydrodipicolinate + H2O | L-Aspartate 4-semialdehyde + Pyruvate ⇌ H2O + (2S,4S)-4-Hydroxy-2,3,4,5-tetrahydrodipicolinate | inside | 4.3.3.7 | lp_2685 or lp_2123 | -
2,3,4,5-Tetrahydrodipicolinate + NADP+ + H2O <=> (2S,4S)-4-Hydroxy-2,3,4,5-tetrahydrodipicolinate + NADPH + H+ | H2O + 2,3,4,5-Tetrahydrodipicolinate + NADP+ ⇌ H+ + NADPH + (2S,4S)-4-Hydroxy-2,3,4,5-tetrahydrodipicolinate | inside | 1.17.1.8 | lp_1874 | -
2,3,4,5-Tetrahydrodipicolinate + NAD+ + H2O <=> (2S,4S)-4-Hydroxy-2,3,4,5-tetrahydrodipicolinate + NADH + H+ | H2O + 2,3,4,5-Tetrahydrodipicolinate + NAD+ ⇌ H+ + NADH + (2S,4S)-4-Hydroxy-2,3,4,5-tetrahydrodipicolinate | inside | 1.17.1.8 | lp_1874 | -
5-Amino-6-(5'-phospho-D-ribitylamino)uracil + H2O <=> 5-Amino-6-(1-D-ribitylamino)uracil + Orthophosphate | H2O + 5-Amino-6-(5'-phospho-D-ribitylamino)uracil ⇌ 5-Amino-6-(1-D-ribitylamino)uracil + Orthophosphate | inside | 3.1.3.104 | lp_2913 or lp_0395 or lp_1876 or lp_0805 or lp_0824 | -
5-Amino-6-(1-D-ribitylamino)uracil + L-3,4-Dihydroxybutan-2-one 4-phosphate <=> 6,7-Dimethyl-8-(D-ribityl)lumazine + 2 H2O + Orthophosphate | 5-Amino-6-(1-D-ribitylamino)uracil + L-3,4-Dihydroxybutan-2-one 4-phosphate ⇌ 2 H2O + 6,7-Dimethyl-8-(D-ribityl)lumazine + Orthophosphate | inside | 2.5.1.78 | lp_1438 | -
D-Glycerate + ATP <=> 2-Phospho-D-glycerate + ADP | D-Glycerate + ATP ⇌ 2-Phospho-D-glycerate + ADP | inside | 2.7.1.165 | lp_3266 | -
2-Phospho-D-glycerate <=> 3-Phospho-D-glycerate | 2-Phospho-D-glycerate ⇌ 3-Phospho-D-glycerate | inside | 5.4.2.12, 5.4.2.11 | lp_3170 or lp_0597 | -
3-Phospho-D-glycerate + NAD+ <=> 3-Phosphonooxypyruvate + NADH + H+ | NAD+ + 3-Phospho-D-glycerate ⇌ 3-Phosphonooxypyruvate + H+ + NADH | inside | 1.1.1.95 | lp_0203 | -
O-Phospho-L-serine + 2-Oxoglutarate <=> 3-Phosphonooxypyruvate + L-Glutamate | O-Phospho-L-serine + 2-Oxoglutarate ⇌ 3-Phosphonooxypyruvate + L-Glutamate | inside | 2.6.1.52 | lp_0204 | -
L-Tyrosine + 2-Oxoglutarate <=> 3-(4-Hydroxyphenyl)pyruvate + L-Glutamate | L-Tyrosine + 2-Oxoglutarate ⇌ L-Glutamate + 3-(4-Hydroxyphenyl)pyruvate | inside | 2.6.1.57, 2.6.1.5, 2.6.1.1, 2.6.1.9 | lp_2551 or lp_1280 | -
L-Valine + 2-Oxoglutarate <=> 3-Methyl-2-oxobutanoic acid + L-Glutamate | 2-Oxoglutarate + L-Valine ⇌ L-Glutamate + 3-Methyl-2-oxobutanoic acid | inside | 2.6.1.42, 2.6.1.6 | lp_2390 | -
ATP + 5'-Phosphoribosyl-N-formylglycinamide + L-Glutamine + H2O <=> ADP + Orthophosphate + 2-(Formamido)-N1-(5'-phosphoribosyl)acetamidine + L-Glutamate | H2O + ATP + 5'-Phosphoribosyl-N-formylglycinamide + L-Glutamine ⇌ L-Glutamate + ADP + 2-(Formamido)-N1-(5'-phosphoribosyl)acetamidine + Orthophosphate | inside | 6.3.5.3 | lp_2725 and lp_2724 and lp_2726 | -
tRNA(Glu) + L-Glutamate + ATP <=> L-Glutamyl-tRNA(Glu) + Diphosphate + AMP | L-Glutamate + ATP + tRNA(Glu) ⇌ Diphosphate + L-Glutamyl-tRNA(Glu) + AMP | inside | 6.1.1.17, 6.1.1.24 | lp_0609 | -
L-Histidinol phosphate + 2-Oxoglutarate <=> 3-(Imidazol-4-yl)-2-oxopropyl phosphate + L-Glutamate | L-Histidinol phosphate + 2-Oxoglutarate ⇌ L-Glutamate + 3-(Imidazol-4-yl)-2-oxopropyl phosphate | inside | 2.6.1.9 | lp_2551 | -
L-Aspartate + 2-Oxoglutarate <=> Oxaloacetate + L-Glutamate | L-Aspartate + 2-Oxoglutarate ⇌ L-Glutamate + Oxaloacetate | inside | 2.6.1.1 | lp_1280 | -
ATP + L-Aspartate + L-Glutamine + H2O <=> AMP + Diphosphate + L-Asparagine + L-Glutamate | L-Aspartate + H2O + ATP + L-Glutamine ⇌ Diphosphate + L-Asparagine + L-Glutamate + AMP | inside | 6.3.5.4 | lp_3085 or lp_0980 | -
L-Leucine + 2-Oxoglutarate <=> 4-Methyl-2-oxopentanoate + L-Glutamate | L-Leucine + 2-Oxoglutarate ⇌ L-Glutamate + 4-Methyl-2-oxopentanoate | inside | 2.6.1.42, 2.6.1.67, 2.6.1.6 | lp_2390 | -
N-(5'-Phospho-D-1'-ribulosylformimino)-5-amino-1-(5''-phospho-D-ribosyl)-4-imidazolecarboxamide + L-Glutamine <=> D-erythro-1-(Imidazol-4-yl)glycerol 3-phosphate + 1-(5'-Phosphoribosyl)-5-amino-4-imidazolecarboxamide + L-Glutamate | N-(5'-Phospho-D-1'-ribulosylformimino)-5-amino-1-(5''-phospho-D-ribosyl)-4-imidazolecarboxamide + L-Glutamine ⇌ 1-(5'-Phosphoribosyl)-5-amino-4-imidazolecarboxamide + L-Glutamate + D-erythro-1-(Imidazol-4-yl)glycerol 3-phosphate | inside | 4.3.2.10 | lp_2554 and lp_2557 | -
5-Phosphoribosylamine + Diphosphate + L-Glutamate <=> L-Glutamine + 5-Phospho-alpha-D-ribose 1-diphosphate + H2O | Diphosphate + L-Glutamate + 5-Phosphoribosylamine ⇌ H2O + 5-Phospho-alpha-D-ribose 1-diphosphate + L-Glutamine | inside | 2.4.2.14 | lp_2723 | -
Chorismate + L-Glutamine <=> Anthranilate + Pyruvate + L-Glutamate | Chorismate + L-Glutamine ⇌ L-Glutamate + Anthranilate + Pyruvate | inside | 4.1.3.27 | lp_1652 | -
(S)-2-Acetolactate + CO2 <=> 2 Pyruvate | (S)-2-Acetolactate + CO2 ⇌ 2 Pyruvate | inside | 2.2.1.6 | lp_1005 | -
L-Cystathionine + H2O <=> L-Homocysteine + Ammonia + Pyruvate | H2O + L-Cystathionine ⇌ Ammonia + L-Homocysteine + Pyruvate | inside | 4.4.1.13 | lp_2751 or lp_2888 or lp_3517 or lp_0255 | -
ATP + Pyruvate + H2O <=> AMP + Phosphoenolpyruvate + Orthophosphate | H2O + ATP + Pyruvate ⇌ Phosphoenolpyruvate + AMP + Orthophosphate | inside | 2.7.9.2 | lp_1912 | -
ATP + Oxaloacetate <=> ADP + Phosphoenolpyruvate + CO2 | ATP + Oxaloacetate ⇌ Phosphoenolpyruvate + ADP + CO2 | inside | 4.1.1.49 | lp_3418 | -
Phosphoenolpyruvate + Shikimate 3-phosphate <=> Orthophosphate + 5-O-(1-Carboxyvinyl)-3-phosphoshikimate | Phosphoenolpyruvate + Shikimate 3-phosphate ⇌ 5-O-(1-Carboxyvinyl)-3-phosphoshikimate + Orthophosphate | inside | 2.5.1.19 | lp_2035 | -
5-O-(1-Carboxyvinyl)-3-phosphoshikimate <=> Chorismate + Orthophosphate | 5-O-(1-Carboxyvinyl)-3-phosphoshikimate ⇌ Chorismate + Orthophosphate | inside | 4.2.3.5 | lp_2037 | -
Chorismate + Ammonia <=> Anthranilate + Pyruvate + H2O | Ammonia + Chorismate ⇌ H2O + Anthranilate + Pyruvate | inside | 4.1.3.27 | lp_1652 | -
Pyruvate + D-Glyceraldehyde 3-phosphate <=> 1-Deoxy-D-xylulose 5-phosphate + CO2 | Pyruvate + D-Glyceraldehyde 3-phosphate ⇌ 1-Deoxy-D-xylulose 5-phosphate + CO2 | inside | 2.2.1.7 | lp_2610 | -
Pyruvate + CoA + NAD+ <=> Acetyl-CoA + CO2 + NADH + H+ | NAD+ + Pyruvate + CoA ⇌ H+ + NADH + CO2 + Acetyl-CoA | inside | 1.2.4.1, 2.3.1.12, 1.8.1.4 | lp_2154 or lp_2151 or lp_2152 or lp_2153 | -
ATP + Acetyl-CoA + HCO3- <=> ADP + Orthophosphate + Malonyl-CoA | ATP + HCO3- + Acetyl-CoA ⇌ ADP + Malonyl-CoA + Orthophosphate | inside | 6.4.1.2 | lp_0589 | -
2,3,4,5-Tetrahydrodipicolinate + Acetyl-CoA + H2O <=> N-Acetyl-L-2-amino-6-oxopimelate + CoA | H2O + 2,3,4,5-Tetrahydrodipicolinate + Acetyl-CoA ⇌ N-Acetyl-L-2-amino-6-oxopimelate + CoA | inside | 2.3.1.89 | lp_2264 | -
L-Serine + Acetyl-CoA <=> O-Acetyl-L-serine + CoA | L-Serine + Acetyl-CoA ⇌ O-Acetyl-L-serine + CoA | inside | 2.3.1.30 | lp_0254 | -
O-Acetyl-L-serine + Hydrogen sulfide <=> L-Cysteine + Acetate | Hydrogen sulfide + O-Acetyl-L-serine ⇌ Acetate + L-Cysteine | inside | 2.5.1.65, 2.5.1.47 | lp_2536 or lp_0256 | -
7-O-Acetylsalutaridinol <=> Thebaine + Acetate | 7-O-Acetylsalutaridinol ⇌ Acetate + Thebaine | inside | 4.2.99.24 | - | -
Acetaldehyde + NAD+ + H2O <=> Acetate + NADH + H+ | H2O + Acetaldehyde + NAD+ ⇌ H+ + Acetate + NADH | inside | 1.2.1.5, 1.2.1.3 | lp_1665 or lp_2873 | -
N6-Acetyl-LL-2,6-diaminoheptanedioate + H2O <=> Acetate + LL-2,6-Diaminoheptanedioate | N6-Acetyl-LL-2,6-diaminoheptanedioate + H2O ⇌ Acetate + LL-2,6-Diaminoheptanedioate | inside | 3.5.1.47 | lp_3044 or lp_2263 | -
LL-2,6-Diaminoheptanedioate <=> meso-2,6-Diaminoheptanedioate | LL-2,6-Diaminoheptanedioate ⇌ meso-2,6-Diaminoheptanedioate | inside | 5.1.1.7 | lp_2185 | -
meso-2,6-Diaminoheptanedioate <=> L-Lysine + CO2 | meso-2,6-Diaminoheptanedioate ⇌ L-Lysine + CO2 | inside | 4.1.1.20 | lp_1713 | -
O-Succinyl-L-homoserine + L-Cysteine <=> L-Cystathionine + Succinate | L-Cysteine + O-Succinyl-L-homoserine ⇌ Succinate + L-Cystathionine | inside | 2.5.1.48 | lp_2634 or lp_0255 | -
Pyruvate + 2-Oxobutanoate <=> (S)-2-Aceto-2-hydroxybutanoate + CO2 | 2-Oxobutanoate + Pyruvate ⇌ (S)-2-Aceto-2-hydroxybutanoate + CO2 | inside | 2.2.1.6 | lp_1005 | -
(S)-Lactate + NAD+ <=> Pyruvate + NADH + H+ | NAD+ + (S)-Lactate ⇌ H+ + NADH + Pyruvate | inside | 1.1.1.27 | lp_2349 or lp_1101 or lp_1245 or lp_0537 or lp_0350 | -
L-Serine <=> Pyruvate + Ammonia | L-Serine ⇌ Ammonia + Pyruvate | inside | 4.3.1.19, 4.3.1.17 | lp_0506 or lp_0505 | -
ATP + Pyruvate <=> ADP + Phosphoenolpyruvate | ATP + Pyruvate ⇌ Phosphoenolpyruvate + ADP | inside | 2.7.1.40 | lp_1897 | -
2-Phospho-D-glycerate <=> Phosphoenolpyruvate + H2O | 2-Phospho-D-glycerate ⇌ Phosphoenolpyruvate + H2O | inside | 4.2.1.11 | lp_0792 or lp_1920 | -
2-Succinyl-5-enolpyruvyl-6-hydroxy-3-cyclohexene-1-carboxylate <=> (1R,6R)-6-Hydroxy-2-succinylcyclohexa-2,4-diene-1-carboxylate + Pyruvate | 2-Succinyl-5-enolpyruvyl-6-hydroxy-3-cyclohexene-1-carboxylate ⇌ Pyruvate + (1R,6R)-6-Hydroxy-2-succinylcyclohexa-2,4-diene-1-carboxylate | inside | 4.2.99.20 | lp_2620 | -
N-(5-Phospho-D-ribosyl)anthranilate + Diphosphate <=> Anthranilate + 5-Phospho-alpha-D-ribose 1-diphosphate | Diphosphate + N-(5-Phospho-D-ribosyl)anthranilate ⇌ Anthranilate + 5-Phospho-alpha-D-ribose 1-diphosphate | inside | 2.4.2.18 | lp_1654 | -
Xanthosine 5'-phosphate + Diphosphate <=> Xanthine + 5-Phospho-alpha-D-ribose 1-diphosphate | Diphosphate + Xanthosine 5'-phosphate ⇌ Xanthine + 5-Phospho-alpha-D-ribose 1-diphosphate | inside | 2.4.2.8, 2.4.2.22 | lp_1139 | -
1-(5-Phospho-D-ribosyl)-ATP + Diphosphate <=> ATP + 5-Phospho-alpha-D-ribose 1-diphosphate | Diphosphate + 1-(5-Phospho-D-ribosyl)-ATP ⇌ ATP + 5-Phospho-alpha-D-ribose 1-diphosphate | inside | 2.4.2.17 | lp_2560 | -
ATP + D-Ribose 5-phosphate <=> AMP + 5-Phospho-alpha-D-ribose 1-diphosphate | ATP + D-Ribose 5-phosphate ⇌ AMP + 5-Phospho-alpha-D-ribose 1-diphosphate | inside | 2.7.6.1 | lp_2166 or lp_0471 | -
S-Adenosyl-L-methionine + L-Homocysteine <=> S-Adenosyl-L-homocysteine + L-Methionine | S-Adenosyl-L-methionine + L-Homocysteine ⇌ L-Methionine + S-Adenosyl-L-homocysteine | inside | 2.1.1.10 | lp_1298 | -
Demethylmenaquinol + S-Adenosyl-L-methionine <=> Menaquinol + S-Adenosyl-L-homocysteine | S-Adenosyl-L-methionine + Demethylmenaquinol ⇌ Menaquinol + S-Adenosyl-L-homocysteine | inside | 2.1.1.163 | lp_3431 | -
Menaquinone + H+ + NADH <=> Menaquinol + NAD+ | Menaquinone + H+ + NADH ⇌ NAD+ + Menaquinol | inside | 1.6.5.2 | lp_0244 | -
Orthophosphate + Diphosphate + S-Adenosyl-L-methionine <=> ATP + L-Methionine + H2O | Diphosphate + S-Adenosyl-L-methionine + Orthophosphate ⇌ H2O + L-Methionine + ATP | inside | 2.5.1.6 | lp_1301 | -
5-Methyltetrahydropteroyltri-L-glutamate + L-Homocysteine <=> Tetrahydropteroyltri-L-glutamate + L-Methionine | L-Homocysteine + 5-Methyltetrahydropteroyltri-L-glutamate ⇌ L-Methionine + Tetrahydropteroyltri-L-glutamate | inside | 2.1.1.14 | lp_1375 | -
L-Phenylalanine + 2-Oxoglutarate <=> Phenylpyruvate + L-Glutamate | 2-Oxoglutarate + L-Phenylalanine ⇌ L-Glutamate + Phenylpyruvate | inside | 2.6.1.57, 2.6.1.5, 2.6.1.1, 2.6.1.9 | lp_1280 or lp_2551 | -
ATP + L-Glutamate <=> ADP + L-Glutamyl 5-phosphate | L-Glutamate + ATP ⇌ L-Glutamyl 5-phosphate + ADP | inside | 2.7.2.11 | lp_0016 | -
L-Glutamate 5-semialdehyde + Orthophosphate + NADP+ <=> L-Glutamyl 5-phosphate + NADPH + H+ | L-Glutamate 5-semialdehyde + NADP+ + Orthophosphate ⇌ H+ + L-Glutamyl 5-phosphate + NADPH | inside | 1.2.1.41 | lp_0017 | -
N-Acetylornithine + 2-Oxoglutarate <=> N-Acetyl-L-glutamate 5-semialdehyde + L-Glutamate | N-Acetylornithine + 2-Oxoglutarate ⇌ L-Glutamate + N-Acetyl-L-glutamate 5-semialdehyde | inside | 2.6.1.11 | lp_0531 | -
L-Isoleucine + 2-Oxoglutarate <=> (S)-3-Methyl-2-oxopentanoic acid + L-Glutamate | L-Isoleucine + 2-Oxoglutarate ⇌ L-Glutamate + (S)-3-Methyl-2-oxopentanoic acid | inside | 2.6.1.42 | lp_2390 | -
N-Acetyl-L-glutamate 5-semialdehyde + Orthophosphate + NADP+ <=> N-Acetyl-L-glutamate 5-phosphate + NADPH + H+ | NADP+ + Orthophosphate + N-Acetyl-L-glutamate 5-semialdehyde ⇌ H+ + NADPH + N-Acetyl-L-glutamate 5-phosphate | inside | 1.2.1.38 | lp_0487 or lp_0528 | -
ATP + N-Acetyl-L-glutamate <=> ADP + N-Acetyl-L-glutamate 5-phosphate | N-Acetyl-L-glutamate + ATP ⇌ ADP + N-Acetyl-L-glutamate 5-phosphate | inside | 2.7.2.8 | lp_0530 | -
D-erythro-1-(Imidazol-4-yl)glycerol 3-phosphate <=> 3-(Imidazol-4-yl)-2-oxopropyl phosphate + H2O | D-erythro-1-(Imidazol-4-yl)glycerol 3-phosphate ⇌ H2O + 3-(Imidazol-4-yl)-2-oxopropyl phosphate | inside | 4.2.1.19 | lp_2558 | -
1-(5'-Phosphoribosyl)-5-amino-4-(N-succinocarboxamide)-imidazole <=> Fumarate + 1-(5'-Phosphoribosyl)-5-amino-4-imidazolecarboxamide | 1-(5'-Phosphoribosyl)-5-amino-4-(N-succinocarboxamide)-imidazole ⇌ 1-(5'-Phosphoribosyl)-5-amino-4-imidazolecarboxamide + Fumarate | inside | 4.3.2.2 | lp_3269 | -
N-(L-Arginino)succinate <=> Fumarate + L-Arginine | N-(L-Arginino)succinate ⇌ L-Arginine + Fumarate | inside | 4.3.2.1 | lp_0776 | -
2 L-Arginine + 4 Oxygen + 3 NADPH + 3 H+ <=> 2 Nitric oxide + 2 L-Citrulline + 3 NADP+ + 4 H2O | 2 L-Arginine + 4 Oxygen + 3 H+ + 3 NADPH ⇌ 4 H2O + 2 Nitric oxide + 3 NADP+ + 2 L-Citrulline | inside | 1.14.13.39 | lp_1528 | -
ATP + L-Citrulline + L-Aspartate <=> AMP + Diphosphate + N-(L-Arginino)succinate | L-Aspartate + ATP + L-Citrulline ⇌ Diphosphate + AMP + N-(L-Arginino)succinate | inside | 6.3.4.5 | lp_0775 | -
Carbamoyl phosphate + L-Ornithine <=> Orthophosphate + L-Citrulline | Carbamoyl phosphate + L-Ornithine ⇌ L-Citrulline + Orthophosphate | inside | 2.1.3.3 | lp_0532 | -
(S)-Malate <=> Fumarate + H2O | (S)-Malate ⇌ H2O + Fumarate | inside | 4.2.1.2 | lp_1112 or lp_2830 or (lp_1090 and lp_1089) | -
4-Methyl-2-oxopentanoate + CO2 <=> (2S)-2-Isopropyl-3-oxosuccinate | 4-Methyl-2-oxopentanoate + CO2 ⇌ (2S)-2-Isopropyl-3-oxosuccinate | inside | 1.1.1.85 | - | -
ATP + L-Aspartate + Ammonia <=> AMP + Diphosphate + L-Asparagine | L-Aspartate + Ammonia + ATP ⇌ Diphosphate + L-Asparagine + AMP | inside | 6.3.1.1, 6.3.5.4 | lp_3085 or lp_0980 or lp_0957 | -
L-Asparagine + H2O <=> L-Aspartate + Ammonia | L-Asparagine + H2O ⇌ L-Aspartate + Ammonia | inside | 3.5.5.4, 3.5.1.1, 3.5.1.38 | lp_2738 | -
L-Aspartate <=> beta-Alanine + CO2 | L-Aspartate ⇌ beta-Alanine + CO2 | inside | 4.1.1.15, 4.1.1.11 | lp_0579 | -
ATP + 1-(5-Phospho-D-ribosyl)-5-amino-4-imidazolecarboxylate + L-Aspartate <=> ADP + Orthophosphate + 1-(5'-Phosphoribosyl)-5-amino-4-(N-succinocarboxamide)-imidazole | L-Aspartate + ATP + 1-(5-Phospho-D-ribosyl)-5-amino-4-imidazolecarboxylate ⇌ ADP + Orthophosphate + 1-(5'-Phosphoribosyl)-5-amino-4-(N-succinocarboxamide)-imidazole | inside | 6.3.2.6 | lp_2727 | -
(S)-Malate + NAD+ <=> Oxaloacetate + NADH + H+ | NAD+ + (S)-Malate ⇌ H+ + NADH + Oxaloacetate | inside | 1.1.1.37, 1.1.1.299 | lp_1082 or lp_3150 | -
ATP + 2-(Formamido)-N1-(5'-phosphoribosyl)acetamidine <=> ADP + Orthophosphate + Aminoimidazole ribotide | ATP + 2-(Formamido)-N1-(5'-phosphoribosyl)acetamidine ⇌ ADP + Aminoimidazole ribotide + Orthophosphate | inside | 6.3.3.1 | lp_2722 | -
ATP + Aminoimidazole ribotide + HCO3- <=> ADP + Orthophosphate + 5-Carboxyamino-1-(5-phospho-D-ribosyl)imidazole | ATP + Aminoimidazole ribotide + HCO3- ⇌ 5-Carboxyamino-1-(5-phospho-D-ribosyl)imidazole + ADP + Orthophosphate | inside | 6.3.4.18 | lp_2728 | -
5-Carboxyamino-1-(5-phospho-D-ribosyl)imidazole <=> 1-(5-Phospho-D-ribosyl)-5-amino-4-imidazolecarboxylate | 5-Carboxyamino-1-(5-phospho-D-ribosyl)imidazole ⇌ 1-(5-Phospho-D-ribosyl)-5-amino-4-imidazolecarboxylate | inside | 5.4.99.18 | lp_2729 | -
Prephenate + NAD+ <=> 3-(4-Hydroxyphenyl)pyruvate + CO2 + NADH + H+ | Prephenate + NAD+ ⇌ H+ + NADH + 3-(4-Hydroxyphenyl)pyruvate + CO2 | inside | 1.3.1.12 | lp_2034 | -
ATP + 3-Phospho-D-glycerate <=> ADP + 3-Phospho-D-glyceroyl phosphate | ATP + 3-Phospho-D-glycerate ⇌ ADP + 3-Phospho-D-glyceroyl phosphate | inside | 2.7.2.3 | lp_0790 | -
D-Glyceraldehyde 3-phosphate + Orthophosphate + NAD+ <=> 3-Phospho-D-glyceroyl phosphate + NADH + H+ | NAD+ + Orthophosphate + D-Glyceraldehyde 3-phosphate ⇌ H+ + NADH + 3-Phospho-D-glyceroyl phosphate | inside | 1.2.1.59, 1.2.1.12 | lp_0789 | -
(9Z,15Z)-(13S)-12,13-Epoxyoctadeca-9,11,15-trienoic acid + H2O <=> 9-Hydroxy-12-oxo-10(E),15(Z)-octadecadienoic acid | H2O + (9Z,15Z)-(13S)-12,13-Epoxyoctadeca-9,11,15-trienoic acid ⇌ 9-Hydroxy-12-oxo-10(E),15(Z)-octadecadienoic acid | inside | - | - | -
Tetrangomycin <=> Tetrangulol + H2O | Tetrangomycin ⇌ H2O + Tetrangulol | inside | - | - | -
Starch + Orthophosphate <=> Amylose + D-Glucose 1-phosphate | Orthophosphate + Starch ⇌ D-Glucose 1-phosphate + Amylose | inside | 2.4.1.1 | lp_0024 | -
UTP + D-Glucose 1-phosphate <=> Diphosphate + UDP-glucose | D-Glucose 1-phosphate + UTP ⇌ Diphosphate + UDP-glucose | inside | 2.7.7.64, 2.7.7.9 | lp_0757 | -
D-Glucose 1-phosphate <=> alpha-D-Glucose 6-phosphate | D-Glucose 1-phosphate ⇌ alpha-D-Glucose 6-phosphate | inside | 5.4.2.2, 5.4.2.5 | lp_0764 | -
alpha-D-Glucose 6-phosphate <=> beta-D-Glucose 6-phosphate | alpha-D-Glucose 6-phosphate ⇌ beta-D-Glucose 6-phosphate | inside | 5.3.1.9, 5.1.3.15 | lp_2502 | -
beta-D-Glucose 6-phosphate <=> beta-D-Fructose 6-phosphate | beta-D-Glucose 6-phosphate ⇌ beta-D-Fructose 6-phosphate | inside | 5.3.1.9 | lp_2502 | -
Sedoheptulose 7-phosphate + D-Glyceraldehyde 3-phosphate <=> D-Erythrose 4-phosphate + beta-D-Fructose 6-phosphate | Sedoheptulose 7-phosphate + D-Glyceraldehyde 3-phosphate ⇌ beta-D-Fructose 6-phosphate + D-Erythrose 4-phosphate | inside | 2.2.1.2 | lp_3539 | -
beta-D-Fructose 6-phosphate + D-Glyceraldehyde 3-phosphate <=> D-Erythrose 4-phosphate + D-Xylulose 5-phosphate | beta-D-Fructose 6-phosphate + D-Glyceraldehyde 3-phosphate ⇌ D-Xylulose 5-phosphate + D-Erythrose 4-phosphate | inside | 2.2.1.1 | lp_3135 or lp_0491 or lp_3538 or lp_1083 | -
D-Ribulose 5-phosphate <=> D-Xylulose 5-phosphate | D-Ribulose 5-phosphate ⇌ D-Xylulose 5-phosphate | inside | 5.1.3.1 | lp_1621 | -
Sedoheptulose 7-phosphate + D-Glyceraldehyde 3-phosphate <=> D-Ribose 5-phosphate + D-Xylulose 5-phosphate | Sedoheptulose 7-phosphate + D-Glyceraldehyde 3-phosphate ⇌ D-Xylulose 5-phosphate + D-Ribose 5-phosphate | inside | 2.2.1.1 | lp_3538 or lp_3135 or lp_0491 or lp_1083 | -
D-Ribose 5-phosphate <=> D-Ribulose 5-phosphate | D-Ribose 5-phosphate ⇌ D-Ribulose 5-phosphate | inside | 5.3.1.6 | lp_0602 | -
6-Phospho-D-gluconate + NAD+ <=> D-Ribulose 5-phosphate + CO2 + NADH + H+ | NAD+ + 6-Phospho-D-gluconate ⇌ H+ + NADH + D-Ribulose 5-phosphate + CO2 | inside | 1.1.1.343, 1.1.1.351 | lp_1541 or lp_1251 | -
6-Phospho-D-gluconate + NADP+ <=> D-Ribulose 5-phosphate + CO2 + NADPH + H+ | NADP+ + 6-Phospho-D-gluconate ⇌ H+ + NADPH + D-Ribulose 5-phosphate + CO2 | inside | 1.1.1.44, 1.1.1.351 | lp_1541 or lp_1251 | -
Aminofructose 6-phosphate + D-Ribose 5-phosphate <=> Iminoerythrose 4-phosphate + Sedoheptulose 7-phosphate | Aminofructose 6-phosphate + D-Ribose 5-phosphate ⇌ Iminoerythrose 4-phosphate + Sedoheptulose 7-phosphate | inside | 2.2.1.1 | lp_0491 or lp_3538 or lp_3135 or lp_1083 | -
ATP + beta-D-Fructose 6-phosphate <=> ADP + beta-D-Fructose 1,6-bisphosphate | ATP + beta-D-Fructose 6-phosphate ⇌ beta-D-Fructose 1,6-bisphosphate + ADP | inside | 2.7.1.11 | lp_1898 | -
beta-D-Fructose 1,6-bisphosphate <=> Glycerone phosphate + D-Glyceraldehyde 3-phosphate | beta-D-Fructose 1,6-bisphosphate ⇌ Glycerone phosphate + D-Glyceraldehyde 3-phosphate | inside | 4.1.2.13 | lp_0330 | -
D-Glyceraldehyde 3-phosphate <=> Glycerone phosphate | D-Glyceraldehyde 3-phosphate ⇌ Glycerone phosphate | inside | 5.3.1.1 | lp_0791 | -
sn-Glycerol 3-phosphate + Oxygen <=> Glycerone phosphate + Hydrogen peroxide | Oxygen + sn-Glycerol 3-phosphate ⇌ Glycerone phosphate + Hydrogen peroxide | inside | 1.1.3.21 | lp_0371 | -
sn-Glycerol 3-phosphate + NADP+ <=> Glycerone phosphate + NADPH + H+ | sn-Glycerol 3-phosphate + NADP+ ⇌ H+ + Glycerone phosphate + NADPH | inside | 1.1.1.94 | lp_0756 | -
sn-Glycerol 3-phosphate + NAD+ <=> Glycerone phosphate + NADH + H+ | sn-Glycerol 3-phosphate + NAD+ ⇌ H+ + Glycerone phosphate + NADH | inside | 1.1.1.8, 1.1.1.94 | lp_0756 | -
L-Serine + Indoleglycerol phosphate <=> L-Tryptophan + D-Glyceraldehyde 3-phosphate + H2O | Indoleglycerol phosphate + L-Serine ⇌ H2O + L-Tryptophan + D-Glyceraldehyde 3-phosphate | inside | 4.2.1.20 | lp_1657 or (lp_1658 and lp_1657) | -
L-Serine + Indole <=> L-Tryptophan + H2O | Indole + L-Serine ⇌ H2O + L-Tryptophan | inside | 4.2.1.122, 4.2.1.20 | lp_1657 or lp_1658 | -
Indoleglycerol phosphate <=> Indole + D-Glyceraldehyde 3-phosphate | Indoleglycerol phosphate ⇌ Indole + D-Glyceraldehyde 3-phosphate | inside | 4.1.2.8, 4.2.1.20 | lp_1658 or lp_1657 | -
alpha-D-Glucose 6-phosphate <=> beta-D-Fructose 6-phosphate | alpha-D-Glucose 6-phosphate ⇌ beta-D-Fructose 6-phosphate | inside | 5.3.1.9 | lp_2502 | -
D-Mannose 6-phosphate <=> beta-D-Fructose 6-phosphate | D-Mannose 6-phosphate ⇌ beta-D-Fructose 6-phosphate | inside | 5.3.1.8 | lp_2384 | -
beta-D-Glucose 6-phosphate + NADP+ <=> D-Glucono-1,5-lactone 6-phosphate + NADPH + H+ | beta-D-Glucose 6-phosphate + NADP+ ⇌ D-Glucono-1,5-lactone 6-phosphate + H+ + NADPH | inside | 1.1.1.49, 1.1.1.363 | lp_2681 | -
ATP + beta-D-Glucose <=> ADP + beta-D-Glucose 6-phosphate | ATP + beta-D-Glucose ⇌ beta-D-Glucose 6-phosphate + ADP | inside | 2.7.1.2, 2.7.1.1 | lp_1573 | -
ATP + alpha-D-Glucose <=> ADP + alpha-D-Glucose 6-phosphate | alpha-D-Glucose + ATP ⇌ ADP + alpha-D-Glucose 6-phosphate | inside | 2.7.1.2, 2.7.1.1 | lp_1573 | -
ATP + D-Glucose 1-phosphate <=> Diphosphate + ADP-glucose | D-Glucose 1-phosphate + ATP ⇌ Diphosphate + ADP-glucose | inside | 2.7.7.27 | lp_0021 | -
D-Glucose 1-phosphate <=> D-Glucose 6-phosphate | D-Glucose 1-phosphate ⇌ D-Glucose 6-phosphate | inside | 5.4.2.2, 5.4.2.5 | lp_0764 | -
ATP + D-Glucose <=> ADP + D-Glucose 6-phosphate | ATP + D-Glucose ⇌ D-Glucose 6-phosphate + ADP | inside | 2.7.1.2, 2.7.1.1 | lp_1573 | -
D-Glucose 6-phosphate <=> D-Fructose 6-phosphate | D-Glucose 6-phosphate ⇌ D-Fructose 6-phosphate | inside | 5.3.1.9 | lp_2502 | -
ATP + D-Fructose <=> ADP + D-Fructose 6-phosphate | ATP + D-Fructose ⇌ ADP + D-Fructose 6-phosphate | inside | 2.7.1.1, 2.7.1.4 | lp_3637 or lp_0184 | -
dTTP + D-Glucose 1-phosphate <=> Diphosphate + dTDP-glucose | D-Glucose 1-phosphate + dTTP ⇌ Diphosphate + dTDP-glucose | inside | 2.7.7.24 | lp_1186 | -
dTDP-glucose <=> dTDP-4-oxo-6-deoxy-D-glucose + H2O | dTDP-glucose ⇌ H2O + dTDP-4-oxo-6-deoxy-D-glucose | inside | 4.2.1.46 | lp_1189 | -
dTDP-4-oxo-6-deoxy-D-glucose <=> dTDP-4-dehydro-beta-L-rhamnose | dTDP-4-oxo-6-deoxy-D-glucose ⇌ dTDP-4-dehydro-beta-L-rhamnose | inside | 5.1.3.13 | lp_1188 | -
dTDP-L-rhamnose + NADP+ <=> dTDP-4-dehydro-beta-L-rhamnose + NADPH + H+ | NADP+ + dTDP-L-rhamnose ⇌ H+ + NADPH + dTDP-4-dehydro-beta-L-rhamnose | inside | 1.1.1.133 | lp_1190 | -
6-Hydroxyprotopine <=> Dihydrosanguinarine + 2 H2O | 6-Hydroxyprotopine ⇌ 2 H2O + Dihydrosanguinarine | inside | - | - | -
2,4-Dihydroxycinnamoyl-CoA <=> Umbelliferone + CoA | 2,4-Dihydroxycinnamoyl-CoA ⇌ Umbelliferone + CoA | inside | - | - | -
IMP + NAD+ + H2O <=> Xanthosine 5'-phosphate + NADH + H+ | H2O + NAD+ + IMP ⇌ Xanthosine 5'-phosphate + H+ + NADH | inside | 1.1.1.205 | lp_3194 | -
(S)-2,3,4,5-Tetrahydropyridine-2-carboxylate + H2O <=> L-2-Aminoadipate 6-semialdehyde | H2O + (S)-2,3,4,5-Tetrahydropyridine-2-carboxylate ⇌ L-2-Aminoadipate 6-semialdehyde | inside | 1.2.1.31, 1.4.1.18 | - | -
1-(5-Phospho-D-ribosyl)-ATP + H2O <=> Phosphoribosyl-AMP + Diphosphate | H2O + 1-(5-Phospho-D-ribosyl)-ATP ⇌ Diphosphate + Phosphoribosyl-AMP | inside | 3.6.1.31 | lp_2552 | -
Phosphoribosyl-AMP + H2O <=> 5-(5-Phospho-D-ribosylaminoformimino)-1-(5-phosphoribosyl)-imidazole-4-carboxamide | H2O + Phosphoribosyl-AMP ⇌ 5-(5-Phospho-D-ribosylaminoformimino)-1-(5-phosphoribosyl)-imidazole-4-carboxamide | inside | 3.5.4.19 | lp_2553 | -
5-(5-Phospho-D-ribosylaminoformimino)-1-(5-phosphoribosyl)-imidazole-4-carboxamide <=> N-(5'-Phospho-D-1'-ribulosylformimino)-5-amino-1-(5''-phospho-D-ribosyl)-4-imidazolecarboxamide | 5-(5-Phospho-D-ribosylaminoformimino)-1-(5-phosphoribosyl)-imidazole-4-carboxamide ⇌ N-(5'-Phospho-D-1'-ribulosylformimino)-5-amino-1-(5''-phospho-D-ribosyl)-4-imidazolecarboxamide | inside | 5.3.1.16 | lp_2556 | -
(E)-Phenylacetaldoxime <=> (Z)-Phenylacetaldehyde oxime | (E)-Phenylacetaldoxime ⇌ (Z)-Phenylacetaldehyde oxime | inside | 1.14.14.44 | - | -
2-Oxoglutarate + CoA + NAD+ <=> Succinyl-CoA + CO2 + NADH + H+ | NAD+ + 2-Oxoglutarate + CoA ⇌ H+ + NADH + Succinyl-CoA + CO2 | inside | 1.2.4.2, 2.3.1.61, 1.8.1.4 | lp_2151 | -
alpha,alpha-Trehalose + Orthophosphate <=> D-Glucose + beta-D-Glucose 1-phosphate | alpha,alpha-Trehalose + Orthophosphate ⇌ beta-D-Glucose 1-phosphate + D-Glucose | inside | 2.4.1.64 | lp_3530 | -
Sucrose + H2O <=> D-Fructose + D-Glucose | H2O + Sucrose ⇌ D-Glucose + D-Fructose | inside | 3.2.1.26, 3.2.1.20, 3.2.1.10, 3.2.1.48 | lp_0189 or lp_3534 or lp_0193 or lp_0187 or lp_3627 or lp_0174 or lp_3220 | -
(1R,6R)-1,4,5,5a,6,9-Hexahydrophenazine-1,6-dicarboxylate + Oxygen <=> (1R,10aS)-1,4,10,10a-Tetrahydrophenazine-1-carboxylate + Hydrogen peroxide + CO2 | Oxygen + (1R,6R)-1,4,5,5a,6,9-Hexahydrophenazine-1,6-dicarboxylate ⇌ (1R,10aS)-1,4,10,10a-Tetrahydrophenazine-1-carboxylate + Hydrogen peroxide + CO2 | inside | - | - | -
(1R,10aS)-1,4,10,10a-Tetrahydrophenazine-1-carboxylate <=> (1R)-1,4,5,10-Tetrahydrophenazine-1-carboxylate | (1R,10aS)-1,4,10,10a-Tetrahydrophenazine-1-carboxylate ⇌ (1R)-1,4,5,10-Tetrahydrophenazine-1-carboxylate | inside | - | - | -
(1R)-1,4,5,10-Tetrahydrophenazine-1-carboxylate + Oxygen <=> 5,10-Dihydrophenazine + Hydrogen peroxide + CO2 | Oxygen + (1R)-1,4,5,10-Tetrahydrophenazine-1-carboxylate ⇌ 5,10-Dihydrophenazine + Hydrogen peroxide + CO2 | inside | - | - | -
5,10-Dihydrophenazine + Oxygen <=> Phenazine + Hydrogen peroxide | Oxygen + 5,10-Dihydrophenazine ⇌ Phenazine + Hydrogen peroxide | inside | - | - | -
L-Ornithine <=> D-Ornithine | L-Ornithine ⇌ D-Ornithine | inside | 5.1.1.9, 5.1.1.10, 5.1.1.12 | lp_1721 | -
(E)-2-Methylpropanal oxime <=> (Z)-2-Methylpropanal oxime | (E)-2-Methylpropanal oxime ⇌ (Z)-2-Methylpropanal oxime | inside | 1.14.14.41 | - | -
Strictosidine aglycone <=> Dialdehyde | Strictosidine aglycone ⇌ Dialdehyde | inside | - | - | -
Dialdehyde + H+ <=> 4,21-Dehydrocorynantheine aldehyde + H2O | H+ + Dialdehyde ⇌ H2O + 4,21-Dehydrocorynantheine aldehyde | inside | - | - | -
4,21-Dehydrocorynantheine aldehyde <=> 4,21-Dehydrogeissoschizine | 4,21-Dehydrocorynantheine aldehyde ⇌ 4,21-Dehydrogeissoschizine | inside | - | - | -
4,21-Dehydrogeissoschizine <=> Cathenamine | 4,21-Dehydrogeissoschizine ⇌ Cathenamine | inside | - | - | -
1,6,6-Trimethyl-2,7-dioxabicyclo[3.2.2]nonan-3-one <=> 4,5-Dihydro-5,5-dimethyl-4-(3-oxobutyl)furan-2(3H)-one | 1,6,6-Trimethyl-2,7-dioxabicyclo[3.2.2]nonan-3-one ⇌ 4,5-Dihydro-5,5-dimethyl-4-(3-oxobutyl)furan-2(3H)-one | inside | - | - | -
myo-Inositol + NAD+ <=> 2,4,6/3,5-Pentahydroxycyclohexanone + NADH + H+ | myo-Inositol + NAD+ ⇌ H+ + 2,4,6/3,5-Pentahydroxycyclohexanone + NADH | inside | 1.1.1.18 | lp_3612 or lp_3606 or lp_3608 | -
Chanoclavine-I aldehyde + H+ <=> 6,8-Dimethyl-6,7,8,9-tetradehydroergoline + H2O | H+ + Chanoclavine-I aldehyde ⇌ H2O + 6,8-Dimethyl-6,7,8,9-tetradehydroergoline | inside | - | - | -
Geraniol + NAD+ <=> Geranial + NADH + H+ | Geraniol + NAD+ ⇌ H+ + NADH + Geranial | inside | 1.1.1.347 | lp_3054 | -
Phylloquinone + NADH + H+ <=> Phylloquinol + NAD+ | H+ + Phylloquinone + NADH ⇌ NAD+ + Phylloquinol | inside | 1.6.5.2 | lp_0244 | -
Acyl phosphate + sn-Glycerol 3-phosphate <=> 1-Acyl-sn-glycerol 3-phosphate + Orthophosphate | sn-Glycerol 3-phosphate + Acyl phosphate ⇌ 1-Acyl-sn-glycerol 3-phosphate + Orthophosphate | inside | 2.3.1.275 | lp_1842 | -
4-(Cytidine 5'-diphospho)-2-C-methyl-D-erythritol + ATP <=> 2-Phospho-4-(cytidine 5'-diphospho)-2-C-methyl-D-erythritol + ADP | 4-(Cytidine 5'-diphospho)-2-C-methyl-D-erythritol + ATP ⇌ 2-Phospho-4-(cytidine 5'-diphospho)-2-C-methyl-D-erythritol + ADP | inside | 2.7.1.148 | lp_0460 | -
(5aS)-5,5a-Dihydrophenazine-1,6-dicarboxylate <=> 5,10-Dihydrophenazine-1,6-dicarboxylate | (5aS)-5,5a-Dihydrophenazine-1,6-dicarboxylate ⇌ 5,10-Dihydrophenazine-1,6-dicarboxylate | inside | - | - | -
5,10-Dihydrophenazine-1,6-dicarboxylate + Oxygen <=> Phenazine-1,6-dicarboxylic acid + Hydrogen peroxide | Oxygen + 5,10-Dihydrophenazine-1,6-dicarboxylate ⇌ Phenazine-1,6-dicarboxylic acid + Hydrogen peroxide | inside | - | - | -
Maltodextrin + H2O <=> Maltose | H2O + Maltodextrin ⇌ Maltose | inside | 3.2.1.133, 3.2.1.2, 3.2.1.1 | lp_0179 | -
Starch <=> Dextrin + Maltose | Starch ⇌ Dextrin + Maltose | inside | 3.2.1.133, 3.2.1.2, 3.2.1.1 | lp_0179 | -
ATP + L-Homoserine <=> ADP + O-Phospho-L-homoserine | ATP + L-Homoserine ⇌ ADP + O-Phospho-L-homoserine | inside | 2.7.1.39 | lp_0572 | -
L-Histidinol + NAD+ <=> L-Histidinal + NADH + H+ | L-Histidinol + NAD+ ⇌ H+ + NADH + L-Histidinal | inside | 1.1.1.23 | lp_2559 | -
L-Histidinal + H2O + NAD+ <=> L-Histidine + NADH + H+ | H2O + NAD+ + L-Histidinal ⇌ H+ + L-Histidine + NADH | inside | 1.1.1.23 | lp_2559 | -
ATP + Propanoyl-CoA + HCO3- <=> ADP + Orthophosphate + (S)-Methylmalonyl-CoA | ATP + Propanoyl-CoA + HCO3- ⇌ ADP + Orthophosphate + (S)-Methylmalonyl-CoA | inside | 6.4.1.3 | lp_0590 | -
3-Hexenal + NADH + H+ <=> 3-Hexenol + NAD+ | H+ + NADH + 3-Hexenal ⇌ NAD+ + 3-Hexenol | inside | 1.1.1.1 | lp_2873 or lp_1665 | -
2-Dehydro-3-deoxy-D-arabino-heptonate 7-phosphate <=> 3-Dehydroquinate + Orthophosphate | 2-Dehydro-3-deoxy-D-arabino-heptonate 7-phosphate ⇌ 3-Dehydroquinate + Orthophosphate | inside | 4.2.3.4 | lp_1086 | -
3-Dehydroquinate <=> 3-Dehydroshikimate + H2O | 3-Dehydroquinate ⇌ H2O + 3-Dehydroshikimate | inside | 4.2.1.10 | lp_3493 | -
Shikimate + NADP+ <=> 3-Dehydroshikimate + NADPH + H+ | Shikimate + NADP+ ⇌ H+ + NADPH + 3-Dehydroshikimate | inside | 1.1.1.282, 1.1.1.25 | lp_1084 or lp_3499 | -
(10aS)-10,10a-Dihydrophenazine-1-carboxylate <=> 5,10-Dihydrophenazine-1-carboxylate | (10aS)-10,10a-Dihydrophenazine-1-carboxylate ⇌ 5,10-Dihydrophenazine-1-carboxylate | inside | - | - | -
5,10-Dihydrophenazine-1-carboxylate + Oxygen <=> Phenazine-1-carboxylate + Hydrogen peroxide | Oxygen + 5,10-Dihydrophenazine-1-carboxylate ⇌ Phenazine-1-carboxylate + Hydrogen peroxide | inside | - | - | -
Reduced FMN + NAD+ <=> FMN + NADH + H+ | NAD+ + Reduced FMN ⇌ H+ + NADH + FMN | inside | 1.5.1.42, 1.5.1.39, 1.5.1.36, 1.5.1.41 | lp_2733 | -
2 Hydrogen peroxide <=> Oxygen + 2 H2O | 2 Hydrogen peroxide ⇌ 2 H2O + Oxygen | inside | 1.11.1.21, 1.11.1.6 | lp_3578 | -
Dopaxanthin quinone <=> Betanidin | Dopaxanthin quinone ⇌ Betanidin | inside | - | - | -
Hydroxymethylbilane <=> Uroporphyrinogen I + H2O | Hydroxymethylbilane ⇌ H2O + Uroporphyrinogen I | inside | - | - | -
(13S,14R)-1,8-Dihydroxy-13-O-acetyl-N-methylcanadine <=> 4'-O-Desmethyl-3-O-acetylpapaveroxine + H+ | (13S,14R)-1,8-Dihydroxy-13-O-acetyl-N-methylcanadine ⇌ H+ + 4'-O-Desmethyl-3-O-acetylpapaveroxine | inside | - | - | -
Dihydrochanoclavine-I aldehyde + H+ <=> 6,8-Dimethyl-6,7-didehydroergoline + H2O | H+ + Dihydrochanoclavine-I aldehyde ⇌ H2O + 6,8-Dimethyl-6,7-didehydroergoline | inside | - | - | -
1-(2-Carboxyphenylamino)-1-deoxy-D-ribulose 5-phosphate <=> Indoleglycerol phosphate + CO2 + H2O | 1-(2-Carboxyphenylamino)-1-deoxy-D-ribulose 5-phosphate ⇌ H2O + Indoleglycerol phosphate + CO2 | inside | 4.1.1.48 | lp_1655 | -
Fumiquinazoline C <=> Fumiquinazoline D | Fumiquinazoline C ⇌ Fumiquinazoline D | inside | - | - | -
(R)-Pantoate + NADP+ <=> 2-Dehydropantoate + NADPH + H+ | (R)-Pantoate + NADP+ ⇌ H+ + NADPH + 2-Dehydropantoate | inside | 1.1.1.169 | lp_2532 or lp_2788 | -
6-Hydroxyferuloyl-CoA <=> Scopoletin + CoA | 6-Hydroxyferuloyl-CoA ⇌ Scopoletin + CoA | inside | - | - | -
alpha-D-Glucose <=> beta-D-Glucose | alpha-D-Glucose ⇌ beta-D-Glucose | inside | 5.1.3.3 | lp_1731 or lp_3487 | -
Fe-coproporphyrin III + 2 H+ <=> Coproporphyrin III + Fe2+ | 2 H+ + Fe-coproporphyrin III ⇌ Coproporphyrin III + Fe2+ | inside | 4.99.1.9 | lp_1296 | -
L-Proline + NADP+ <=> (S)-1-Pyrroline-5-carboxylate + NADPH + H+ | NADP+ + L-Proline ⇌ H+ + NADPH + (S)-1-Pyrroline-5-carboxylate | inside | 1.5.1.2 | lp_0561 | -
L-Proline + NAD+ <=> (S)-1-Pyrroline-5-carboxylate + NADH + H+ | NAD+ + L-Proline ⇌ H+ + NADH + (S)-1-Pyrroline-5-carboxylate | inside | 1.5.1.2 | lp_0561 | -
3alpha-Hydroxy-3,5-dihydromonacolin L acid <=> Monacolin L acid + H2O | 3alpha-Hydroxy-3,5-dihydromonacolin L acid ⇌ H2O + Monacolin L acid | inside | 1.14.14.124 | - | -
Dopamine + Betalamic acid <=> Miraxanthin-V + H2O | Dopamine + Betalamic acid ⇌ H2O + Miraxanthin-V | inside | - | - | -
Ethanol + NAD+ <=> Acetaldehyde + NADH + H+ | NAD+ + Ethanol ⇌ H+ + Acetaldehyde + NADH | inside | 1.1.1.71, 1.1.1.1 | lp_1665 or lp_2873 | -
ATP + (R)-5-Diphosphomevalonate <=> ADP + Orthophosphate + Isopentenyl diphosphate + CO2 | ATP + (R)-5-Diphosphomevalonate ⇌ ADP + Isopentenyl diphosphate + Orthophosphate + CO2 | inside | 4.1.1.33 | lp_1734 | -
Geranyl diphosphate + Isopentenyl diphosphate <=> Diphosphate + trans,trans-Farnesyl diphosphate | Isopentenyl diphosphate + Geranyl diphosphate ⇌ Diphosphate + trans,trans-Farnesyl diphosphate | inside | 2.5.1.10 | lp_1602 | -
2 trans,trans-Farnesyl diphosphate <=> Diphosphate + Presqualene diphosphate | 2 trans,trans-Farnesyl diphosphate ⇌ Diphosphate + Presqualene diphosphate | inside | 2.5.1.21, 2.5.1.96, 2.5.1.103 | lp_3263 | -
trans,trans-Farnesyl diphosphate + 4 Isopentenyl diphosphate <=> all-trans-Heptaprenyl diphosphate + 4 Diphosphate | trans,trans-Farnesyl diphosphate + 4 Isopentenyl diphosphate ⇌ 4 Diphosphate + all-trans-Heptaprenyl diphosphate | inside | 2.5.1.30 | lp_1066 | -
Isopentenyl diphosphate <=> Dimethylallyl diphosphate | Isopentenyl diphosphate ⇌ Dimethylallyl diphosphate | inside | 5.3.3.2 | lp_1732 | -
Geranyl diphosphate + 7 Isopentenyl diphosphate <=> all-trans-Nonaprenyl diphosphate + 7 Diphosphate | 7 Isopentenyl diphosphate + Geranyl diphosphate ⇌ 7 Diphosphate + all-trans-Nonaprenyl diphosphate | inside | 2.5.1.84 | lp_1134 | -
Papaveroxine <=> Narcotine hemiacetal | Papaveroxine ⇌ Narcotine hemiacetal | inside | - | - | -
ATP + Sulfate <=> Diphosphate + Adenylyl sulfate | ATP + Sulfate ⇌ Diphosphate + Adenylyl sulfate | inside | 2.7.7.4 | lp_1378 | -
ATP + AMP <=> 2 ADP | AMP + ATP ⇌ 2 ADP | inside | 2.7.4.3 | lp_1058 | -
2-Oxoadipate + CoA + NAD+ <=> Glutaryl-CoA + CO2 + NADH + H+ | NAD+ + 2-Oxoadipate + CoA ⇌ H+ + NADH + Glutaryl-CoA + CO2 | inside | 1.2.4.2, 2.3.1.61, 1.8.1.4 | lp_2151 | -
4'-O-Desmethylpapaveroxine <=> Narcotoline hemiacetal | 4'-O-Desmethylpapaveroxine ⇌ Narcotoline hemiacetal | inside | - | - | -
L-Tyrosine + Betalamic acid <=> Portulacaxanthin II + H2O | L-Tyrosine + Betalamic acid ⇌ H2O + Portulacaxanthin II | inside | - | - | -
Dodecanoyl-[acyl-carrier protein] + H2O <=> Acyl-carrier protein + Dodecanoic acid | H2O + Dodecanoyl-[acyl-carrier protein] ⇌ Acyl-carrier protein + Dodecanoic acid | inside | 3.1.2.21, 3.1.2.14 | lp_0708 | -
(R)-Mevalonate + CoA + 2 NADP+ <=> (S)-3-Hydroxy-3-methylglutaryl-CoA + 2 NADPH + 2 H+ | 2 NADP+ + (R)-Mevalonate + CoA ⇌ 2 H+ + 2 NADPH + (S)-3-Hydroxy-3-methylglutaryl-CoA | inside | 1.1.1.34 | lp_0447 | -
16-Epivellosimine <=> Vellosimine | 16-Epivellosimine ⇌ Vellosimine | inside | - | - | -
ATP + 1,2-Diacyl-sn-glycerol <=> ADP + Phosphatidate | ATP + 1,2-Diacyl-sn-glycerol ⇌ ADP + Phosphatidate | inside | 2.7.1.107 | lp_1150 | -
CTP + Phosphatidate <=> Diphosphate + CDP-diacylglycerol | Phosphatidate + CTP ⇌ Diphosphate + CDP-diacylglycerol | inside | 2.7.7.41 | lp_2050 | -
(E)-2-Methylbutanal oxime <=> (Z)-2-Methylbutanal oxime | (E)-2-Methylbutanal oxime ⇌ (Z)-2-Methylbutanal oxime | inside | 1.14.14.41 | - | -
ATP + 5-Phosphoribosylamine + Glycine <=> ADP + Orthophosphate + 5'-Phosphoribosylglycinamide | Glycine + ATP + 5-Phosphoribosylamine ⇌ 5'-Phosphoribosylglycinamide + ADP + Orthophosphate | inside | 6.3.4.13 | lp_2719 | -
10-Formyltetrahydrofolate + 5'-Phosphoribosylglycinamide <=> Tetrahydrofolate + 5'-Phosphoribosyl-N-formylglycinamide | 5'-Phosphoribosylglycinamide + 10-Formyltetrahydrofolate ⇌ 5'-Phosphoribosyl-N-formylglycinamide + Tetrahydrofolate | inside | 2.1.2.2 | lp_2721 or lp_2720 | -
Glycine + Tetrahydrofolate + NAD+ <=> 5,10-Methylenetetrahydrofolate + Ammonia + CO2 + NADH + H+ | Glycine + NAD+ + Tetrahydrofolate ⇌ H+ + Ammonia + NADH + CO2 + 5,10-Methylenetetrahydrofolate | inside | 1.4.4.2, 2.1.2.10, 1.8.1.4 | lp_2151 | -
5,10-Methylenetetrahydrofolate + Glycine + H2O <=> Tetrahydrofolate + L-Serine | Glycine + H2O + 5,10-Methylenetetrahydrofolate ⇌ L-Serine + Tetrahydrofolate | inside | 2.1.2.1 | lp_2375 | -

Genes: lp_3085, lp_0980, lp_0957, lp_0589, lp_3033, lp_3500, lp_3623, lp_2535, lp_0571, lp_2558, lp_2913, lp_0395, lp_1876, lp_0805, lp_0824, lp_3266, lp_0757, lp_2151, lp_3170, lp_0597, lp_2551, lp_1280, lp_1005, lp_0764, lp_2502, lp_0775, lp_1528, lp_0017, lp_2264, lp_0530, lp_0024, lp_2390, lp_3194, lp_3418, lp_2552, lp_1573, lp_2556, lp_1602, lp_2751, lp_2888, lp_3517, lp_0255, lp_3530, lp_1912, lp_2738, lp_1732, lp_2610, lp_1721, lp_1082, lp_3150, lp_2154, lp_2152, lp_2153, lp_2634, lp_1298, lp_0776, lp_3612, lp_3606, lp_3608, lp_0791, lp_2725, lp_2724, lp_2726, lp_2553, lp_3054, lp_0244, lp_0330, lp_2729, lp_1842, lp_2185, lp_0460, lp_1541, lp_1251, lp_0609, lp_3539, lp_0179, lp_2722, lp_0602, lp_0572, lp_2559, lp_1657, lp_1658, lp_0590, lp_2873, lp_1665, lp_1086, lp_3493, lp_0203, lp_2721, lp_2720, lp_2681, lp_2037, lp_0579, lp_0021, lp_3637, lp_0184, lp_0790, lp_1621, lp_0487, lp_0528, lp_2050, lp_2570, lp_1346, lp_1134, lp_2733, lp_1112, lp_2830, lp_1090, lp_1089, lp_0532, lp_3538, lp_3135, lp_0491, lp_1083, lp_3578, lp_1301, lp_0371, lp_1189, lp_1190, lp_3431, lp_2034, lp_3263, lp_1139, lp_1375, lp_1188, lp_1713, lp_2349, lp_1101, lp_1245, lp_0537, lp_0350, lp_1655, lp_1654, lp_2532, lp_2788, lp_1438, lp_2375, lp_1898, lp_2554, lp_2557, lp_1731, lp_3487, lp_2035, lp_0792, lp_1920, lp_2723, lp_1296, lp_2728, lp_3044, lp_2263, lp_0506, lp_0505, lp_1874, lp_2727, lp_0561, lp_1897, lp_2384, lp_0756, lp_0189, lp_3534, lp_0193, lp_0187, lp_3627, lp_0174, lp_3220, lp_0254, lp_2560, lp_0204, lp_1652, lp_0979, lp_1084, lp_3499, lp_1734, lp_2536, lp_0256, lp_2620, lp_1378, lp_1066, lp_0016, lp_1058, lp_3269, lp_0708, lp_2685, lp_2123, lp_0789, lp_0447, lp_2166, lp_0471, lp_1150, lp_0531, lp_1186, lp_2719

Subsystem: Biosynthesis of secondary metabolites